Starch and sucrose metabolism in Curtobacterium flaccumfaciens UCD-AKU
Subsystem of AGORA 1.03 Curtobacterium flaccumfaciens UCD-AKU, a genome-scale metabolic model of Curtobacterium flaccumfaciens UCD-AKU. It holds 12 reactions and 15 genes.

1. 1,4-beta-D-Glucan glucohydrolase (BGLA), EC 3.2.1.21, 3.2.1.74
   cellobiose + H2O → 2 D-glucose  (cytosol)
   Genes: (g.31863.CDS.3200 or g.31863.CDS.2070) or g.31863.CDS.2110

2. beta-glucosidase (methyl-alpha-D-glucoside) (MADGBG)
   H2O + alpha-Methyl-D-glucoside ⇌ D-glucose + methanol  (cytosol)
   Genes: g.31863.CDS.3200 or g.31863.CDS.2070

3. beta-glucosidase (MBDGBG)
   H2O + beta-Methylglucoside ⇌ D-glucose + methanol  (cytosol)
   Genes: g.31863.CDS.2070 or g.31863.CDS.3200

4. Maltose phosphorylase (MLTP4)
   Maltose + phosphate ⇌ beta D-Glucose 1-phosphate + D-glucose  (cytosol)
   Genes: g.31863.CDS.313 and g.31863.CDS.313

5. alpha,alpha-Trehalose:orthophosphate beta-D-glucosyltransferase (TREGLUDR2)
   phosphate + Trehalose ⇌ beta D-Glucose 1-phosphate + D-glucose  (cytosol)
   Genes: g.31863.CDS.313 and g.31863.CDS.313

6. 1,4-beta-D-Glucan glucohydrolase, reversible (BGLAr)
   cellobiose + H2O ⇌ 2 beta D-glucose  (cytosol)
   Genes: (g.31863.CDS.3200 or g.31863.CDS.2070) or g.31863.CDS.2110

7. beta-fructofuranosidase (FFSD), EC 3.2.1.26
   H2O + Sucrose 6-phosphate → D-Fructose + D-Glucose 6-phosphate  (cytosol)
   Genes: g.31863.CDS.3438 or g.31863.CDS.647

8. alpha,alpha-trehalose-phosphate synthase (UDP-forming) (TRE6PS), EC 2.4.1.15
   D-Glucose 6-phosphate + UDPglucose → H+ + alpha,alpha-Trehalose 6-phosphate + UDP  (cytosol)
   Genes: g.31863.CDS.1081

9. trehalose-phosphatase (TRE6PP), EC 3.1.3.12
   H2O + alpha,alpha-Trehalose 6-phosphate → phosphate + Trehalose  (cytosol)
   Genes: g.31863.CDS.1237

10. maltose trehalose isomerase (MTI), EC 5.4.99.16
   Trehalose ⇌ Maltose  (cytosol)
   Genes: g.31863.CDS.3

11. Alpha-Glucosidase (MALT), EC 3.2.1.20
   H2O + Maltose → 2 D-glucose  (cytosol)
   Genes: (g.31863.CDS.1911 or g.31863.CDS.2501) or g.31863.CDS.3327 or (g.31863.CDS.1167 or g.31863.CDS.2647)

12. 3 phospho D glyceroyl phosphate alpha D glucose 1 phosphate 6 phosphotransferase (G16BPS)
   3-Phospho-D-glyceroyl phosphate + D-Glucose 1-phosphate ⇌ 3-Phospho-D-glycerate + Alpha-D-Glucose 1,6-bisphosphate  (cytosol)
   Genes: g.31863.CDS.905